One subsystem of iCHO3K_cho_prod_generic_unblocked (LewisLabUCSD/iCHO3K), a genome-scale metabolic model of an organism or community that the file does not name: 46 reactions and 26 genes.
The model file names no subsystems; reactions are grouped by the subsystem or pathway that their identifiers have in BiGG, VMH, KEGG or MetaCyc, so a group may be only a fragment of its pathway.

reaction | equation | compartment | EC | gene rule | PMID
UDP-GlcNAc:betaGal beta-1,3-N-acetylglucosaminyltransferase 5 | galactosyl glucosyl ceramide + udp-n-acetyl-d-glucosamine -> n-acetyl-beta-d-glucosaminyl-(1->3)-beta-d-galactosyl-(1->4)-beta-d-glucosylceramide + proton + udp c9h11n2o12p2 | Golgi apparatus | - | 100757919 | -
Beta galactosyltransferase | n-acetyl-beta-d-glucosaminyl-(1->3)-beta-d-galactosyl-(1->4)-beta-d-glucosylceramide + udpgalactose -> lc4cer + proton + udp c9h11n2o12p2 | Golgi apparatus | - | 100761765 or 100766715 | -
Galactoside 2-alpha-L-fucosyltransferase 1 | lc4cer + gdp-l-fucose -> type ih glycolipid + gdp c10h12n5o11p2 + proton | Golgi apparatus | 2.4.1.69 | 100757047 or 100751185 or 100760260 or 100758336 | -
ABO blood group (transferase A, alpha 1-3-N-acetylgalactosaminyltransferase; transferase B, alpha 1-3-galactosyltransferase) | type ih glycolipid + udp-n-acetyl-d-galactosamine -> type ia glycolipid + proton + udp c9h11n2o12p2 | Golgi apparatus | - | 100772592 | -
fucosyltransferase 3 (galactoside 3(4)-L-fucosyltransferase, Lewis blood group included) 1 | type ia glycolipid + gdp-l-fucose -> (gal)2 (galnac)1 (glc)1 (glcnac)1 (lfuc)2 (cer)1 + gdp c10h12n5o11p2 + proton | Golgi apparatus | - | 100689278 | -
ABO blood group (transferase A, alpha 1-3-N-acetylgalactosaminyltransferase; transferase B, alpha 1-3-galactosyltransferase) | type ih glycolipid + udpgalactose -> type ib glycolipid + proton + udp c9h11n2o12p2 | Golgi apparatus | - | 100772592 | -
fucosyltransferase 3 (galactoside 3(4)-L-fucosyltransferase, Lewis blood group included) 1 | type ib glycolipid + gdp-l-fucose -> (gal)3 (glc)1 (glcnac)1 (lfuc)2 (cer)1 + gdp c10h12n5o11p2 + proton | Golgi apparatus | - | 100689278 | -
fucosyltransferase 3 (galactoside 3(4)-L-fucosyltransferase, Lewis blood group included) 1 | type ih glycolipid + gdp-l-fucose -> leb glycolipid + gdp c10h12n5o11p2 + proton | Golgi apparatus | - | 100689278 | -
fucosyltransferase 3 (galactoside 3(4)-L-fucosyltransferase, Lewis blood group included) 1 | lc4cer + gdp-l-fucose -> lea glycolipid + gdp c10h12n5o11p2 + proton | Golgi apparatus | - | 100689278 | -
ST3 beta-galactoside alpha-2,3-sialyltransferase 3 | cmp-n-acetylneuraminate + lc4cer -> (gal)3 (glc)1 (glcnac)1 (cer)1 + cmp c9h12n3o8p + proton | Golgi apparatus | - | 100689187 | -
fucosyltransferase 3 (galactoside 3(4)-L-fucosyltransferase, Lewis blood group included) 1 | (gal)3 (glc)1 (glcnac)1 (cer)1 + gdp-l-fucose -> iv3-a-neu5ac,iii4-a-fuc-lc4cer + gdp c10h12n5o11p2 + proton | Golgi apparatus | - | 100689278 | -
UDP-GlcNAc:betaGal beta-1,3-N-acetylglucosaminyltransferase 3, Golgi apparatus | n-acetyl-beta-d-glucosaminyl-(1->3)-beta-d-galactosyl-(1->4)-beta-d-glucosylceramide + udpgalactose -> lactoneotetraosylceramide + proton + udp c9h11n2o12p2 | Golgi apparatus | - | 100689430 or 100689434 or 100689346 or 100689435 or 100773213 | -
UDP-GlcNAc:betaGal beta-1,3-N-acetylglucosaminyltransferase 1 | lactoneotetraosylceramide + udp-n-acetyl-d-glucosamine -> nlc5cer + proton + udp c9h11n2o12p2 | Golgi apparatus | - | 100766691 or 100769077 or 100773213 | -
UDP-GlcNAc:betaGal beta-1,3-N-acetylglucosaminyltransferase 3, Golgi apparatus | nlc5cer + udpgalactose -> nLc6Cer + proton + udp c9h11n2o12p2 | Golgi apparatus | - | 100689430 or 100689346 or 100689435 or 100773213 | -
UDP-GlcNAc:betaGal beta-1,3-N-acetylglucosaminyltransferase 1 | nLc6Cer + udp-n-acetyl-d-glucosamine -> nlc7cer + proton + udp c9h11n2o12p2 | Golgi apparatus | - | 100766691 | -
UDP-GlcNAc:betaGal beta-1,3-N-acetylglucosaminyltransferase 3, Golgi apparatus | nlc7cer + udpgalactose -> (Gal)4 (Glc)1 (GlcNAc)3 (Cer)1 + proton + udp c9h11n2o12p2 | Golgi apparatus | - | 100761765 or 100766715 or 100755714 or 100773213 | -
Alpha-(1,3)-fucosyltransferase | (Gal)4 (Glc)1 (GlcNAc)3 (Cer)1 + gdp-l-fucose -> (gal)4 (glc)1 (glcnac)3 (lfuc)1 (cer)1 + gdp c10h12n5o11p2 + proton | Golgi apparatus | - | 100689036 | -
Alpha-(1,3)-fucosyltransferase | (gal)4 (glc)1 (glcnac)3 (lfuc)1 (cer)1 + gdp-l-fucose -> (gal)4 (glc)1 (glcnac)3 (lfuc)2 (cer)1 (13-14) + gdp c10h12n5o11p2 + proton | Golgi apparatus | - | 100689036 | -
Alpha-(1,3)-fucosyltransferase | (gal)4 (glc)1 (glcnac)3 (lfuc)2 (cer)1 (13-14) + gdp-l-fucose -> (gal)4 (glc)1 (glcnac)3 (lfuc)3 (cer)1 (13 - 14) + gdp c10h12n5o11p2 + proton | Golgi apparatus | - | 100689036 | -
Galactoside 2-alpha-L-fucosyltransferase 1 | nLc6Cer + gdp-l-fucose -> vi2fuc-nlc6 + gdp c10h12n5o11p2 + proton | Golgi apparatus | - | 100757047 or 100751185 or 100760260 or 100758336 | -
ABO blood group (transferase A, alpha 1-3-N-acetylgalactosaminyltransferase; transferase B, alpha 1-3-galactosyltransferase) | vi2fuc-nlc6 + udp-n-acetyl-d-galactosamine -> (gal)3 (galnac)1 (glc)1 (glcnac)2 (lfuc)1 (cer)1 + proton + udp c9h11n2o12p2 | Golgi apparatus | - | 100772592 | -
UDP-GlcNAc:betaGal beta-1,3-N-acetylglucosaminyltransferase 3, Golgi apparatus | (gal)3 (galnac)1 (glc)1 (glcnac)2 (lfuc)1 (cer)1 + udpgalactose -> (gal)4 (galnac)1 (glc)1 (glcnac)2 (lfuc)1 (cer)1 (14) + proton + udp c9h11n2o12p2 | Golgi apparatus | - | 100751197 or 100773213 | -
Galactoside 2-alpha-L-fucosyltransferase 1 | (gal)4 (galnac)1 (glc)1 (glcnac)2 (lfuc)1 (cer)1 (14) + gdp-l-fucose -> (gal)4 (galnac)1 (glc)1 (glcnac)2 (lfuc)2 (cer)1 + gdp c10h12n5o11p2 + proton | Golgi apparatus | - | 100757047 or 100751185 or 100760260 or 100758336 | -
ABO blood group (transferase A, alpha 1-3-N-acetylgalactosaminyltransferase; transferase B, alpha 1-3-galactosyltransferase) | (gal)4 (galnac)1 (glc)1 (glcnac)2 (lfuc)2 (cer)1 + udp-n-acetyl-d-galactosamine -> type iiiab + proton + udp c9h11n2o12p2 | Golgi apparatus | - | 100772592 | -
ABO blood group (transferase A, alpha 1-3-N-acetylgalactosaminyltransferase; transferase B, alpha 1-3-galactosyltransferase) | vi2fuc-nlc6 + udpgalactose -> (gal)4 (glc)1 (glcnac)2 (lfuc)1 (cer)1 (14) + proton + udp c9h11n2o12p2 | Golgi apparatus | - | 100772592 | -
Alpha-(1,3)-fucosyltransferase | vi2fuc-nlc6 + gdp-l-fucose -> (gal)3 (glc)1 (glcnac)2 (lfuc)2 (cer)1 (14) + gdp c10h12n5o11p2 + proton | Golgi apparatus | - | 100689036 | -
Alpha-(1,3)-fucosyltransferase | (gal)3 (glc)1 (glcnac)2 (lfuc)2 (cer)1 (14) + gdp-l-fucose -> (gal)3 (glc)1 (glcnac)2 (lfuc)3 (cer)1 (14) + gdp c10h12n5o11p2 + proton | Golgi apparatus | - | 100689036 | -
Alpha-(1,3)-fucosyltransferase | nLc6Cer + gdp-l-fucose -> v3fuc-nlc6cer + gdp c10h12n5o11p2 + proton | Golgi apparatus | - | 100689036 | -
Alpha-(1,3)-fucosyltransferase | v3fuc-nlc6cer + gdp-l-fucose -> v3fuc,iii3fuc-nlc6cer + gdp c10h12n5o11p2 + proton | Golgi apparatus | - | 100689036 | -
Alpha-(1,3)-fucosyltransferase | nLc6Cer + gdp-l-fucose -> iii3fuc-nlc6cer + gdp c10h12n5o11p2 + proton | Golgi apparatus | - | 100689036 | -
N-acetyllactosaminide beta-1,6-N-acetylglucosaminyl-transferase | nLc6Cer + udp-n-acetyl-d-glucosamine -> (gal)3 (glc)1 (glcnac)3 (cer)1 (14) + proton + udp c9h11n2o12p2 | Golgi apparatus | - | 100763488 or 100760161 or 100764057 | -
UDP-GlcNAc:betaGal beta-1,3-N-acetylglucosaminyltransferase 3, Golgi apparatus | (gal)3 (glc)1 (glcnac)3 (cer)1 (14) + udpgalactose -> i-antigen + proton + udp c9h11n2o12p2 | Golgi apparatus | - | 100761765 or 100766715 or 100755714 or 100773213 | -
Galactoside 2-alpha-L-fucosyltransferase 1 | i-antigen + 2 gdp-l-fucose -> (gal)4 (glc)1 (glcnac)3 (lfuc)2 (cer)1 (14) + 2 gdp c10h12n5o11p2 + 2 proton | Golgi apparatus | - | 100757047 or 100751185 or 100760260 or 100758336 | -
ABO blood group (transferase A, alpha 1-3-N-acetylgalactosaminyltransferase; transferase B, alpha 1-3-galactosyltransferase) | (gal)4 (glc)1 (glcnac)3 (lfuc)2 (cer)1 (14) + 2 udpgalactose -> (gal)6 (glc)1 (glcnac)3 (lfuc)2 (cer)1 + 2 proton + 2 udp c9h11n2o12p2 | Golgi apparatus | - | 100772592 | -
Type 2 lactosamine alpha-2,3-sialyltransferase | cmp-n-acetylneuraminate + nLc6Cer -> vi3neuac-nlc6cer + cmp c9h12n3o8p + proton | Golgi apparatus | - | 100771326 | -
Galactoside 2-alpha-L-fucosyltransferase 1 | lactoneotetraosylceramide + gdp-l-fucose -> type iih glycolipid + gdp c10h12n5o11p2 + proton | Golgi apparatus | - | 100757047 or 100751185 or 100760260 or 100758336 | -
ABO blood group (transferase A, alpha 1-3-N-acetylgalactosaminyltransferase; transferase B, alpha 1-3-galactosyltransferase) | type iih glycolipid + udpgalactose -> (gal)3 (glc)1 (glcnac)1 (lfuc)1 (cer)1 (12-14) + proton + udp c9h11n2o12p2 | Golgi apparatus | - | 100772592 | -
ABO blood group (transferase A, alpha 1-3-N-acetylgalactosaminyltransferase; transferase B, alpha 1-3-galactosyltransferase) | type iih glycolipid + udp-n-acetyl-d-galactosamine -> (gal)2 (galnac)1 (glc)1 (glcnac)1 (lfuc)1 (cer)1 + proton + udp c9h11n2o12p2 | Golgi apparatus | - | 100772592 | -
UDP-GlcNAc:betaGal beta-1,3-N-acetylglucosaminyltransferase 3, Golgi apparatus | (gal)2 (galnac)1 (glc)1 (glcnac)1 (lfuc)1 (cer)1 + udpgalactose -> (gal)3 (galnac)1 (glc)1 (glcnac)1 (lfuc)1 (cer)1 + proton + udp c9h11n2o12p2 | Golgi apparatus | - | 100751197 or 100773213 | -
Galactoside 2-alpha-L-fucosyltransferase 1 | (gal)3 (galnac)1 (glc)1 (glcnac)1 (lfuc)1 (cer)1 + gdp-l-fucose -> type iiih glycolipid + gdp c10h12n5o11p2 + proton | Golgi apparatus | - | 100757047 or 100751185 or 100760260 or 100758336 | -
ABO blood group (transferase A, alpha 1-3-N-acetylgalactosaminyltransferase; transferase B, alpha 1-3-galactosyltransferase) | type iiih glycolipid + udp-n-acetyl-d-galactosamine -> type iiia glycolipid + proton + udp c9h11n2o12p2 | Golgi apparatus | - | 100772592 | -
Alpha-(1,3)-fucosyltransferase | type iih glycolipid + gdp-l-fucose -> ley glycolipid + gdp c10h12n5o11p2 + proton | Golgi apparatus | - | 100689036 | -
Alpha-(1,3)-fucosyltransferase | lactoneotetraosylceramide + gdp-l-fucose -> lacto-n-fucopentaosyl iii ceramide + gdp c10h12n5o11p2 + proton | Golgi apparatus | - | 100689036 | -
Type 2 lactosamine alpha-2,3-sialyltransferase | cmp-n-acetylneuraminate + lactoneotetraosylceramide -> alpha-n-acetylneuraminosyl-(2->3)-beta-d-galactosyl-(1->4)-n-acetyl-beta-d-glucosaminyl-(1->3)-beta-d-galactosyl-(1->4)-beta-d-glucosylceramide(1-) + cmp c9h12n3o8p + proton | Golgi apparatus | 2.4.99.10 | 100771326 or 100689187 | -
Alpha-(1,3)-fucosyltransferase | alpha-n-acetylneuraminosyl-(2->3)-beta-d-galactosyl-(1->4)-n-acetyl-beta-d-glucosaminyl-(1->3)-beta-d-galactosyl-(1->4)-beta-d-glucosylceramide(1-) + gdp-l-fucose -> iv3-a-neuac,iii3-a-fuc-nlc4cer + gdp c10h12n5o11p2 + proton | Golgi apparatus | - | 100689036 | -
Alpha-2,8-sialyltransferase 8E | alpha-n-acetylneuraminosyl-(2->3)-beta-d-galactosyl-(1->4)-n-acetyl-beta-d-glucosaminyl-(1->3)-beta-d-galactosyl-(1->4)-beta-d-glucosylceramide(1-) + cmp-n-acetylneuraminate -> 3',8'-ld1 + cmp c9h12n3o8p + proton | Golgi apparatus | - | 100750766 or 100774188 | -

Subsystem: Blood Group Biosynthesis